Benzoate degradation in Escherichia coli KTE135
Subsystem of AGORA2 Escherichia coli KTE135, a genome-scale metabolic model of Escherichia coli KTE135, version 2.01. It holds 3 reactions and 2 genes.

- Coenzyme A + 3-Oxoadipyl-CoA -> Acetyl-CoA + Succinyl-CoA in the cytosol. 3-oxoadipyl-CoA thiolase (EC 2.3.1.174), no gene assigned.
- cis-1,2-dihydroxycyclohexa-3,5-diene-1-carboxylate + Nicotinamide adenine dinucleotide -> Catechol + Carbon dioxide + proton + Nicotinamide adenine dinucleotide - reduced in the cytosol. 1,2-dihydrodihydroxybenzoate dehydrogenase (EC 1.3.1.25), encoded by WP_000347652.1.
- Benzoylformate + proton <-> Benzaldehyde + Carbon dioxide in the cytosol. benzoylformate carboxy-lyase, encoded by A1YM_RS04335.